One subsystem of Path2Models BMID000000142699, a genome-scale metabolic model of Helicobacter pylori Shi112: 38 reactions and 34 genes.
The model assigns no subsystems; reactions are grouped by the KEGG pathway of their KEGG reaction, so a group may be only a fragment of its pathway. Arrows are two-way because the pipeline did not curate directions.

1. ATP:UMP phosphotransferase, EC 2.7.4.14, 2.7.4.22, 2.7.4.25, 2.7.4.4
   UDP + ADP <-> ATP + UMP(2-)  (intracellular)
   Genes: HPSH112_03110

2. Uridine 5'-monophosphate phosphohydrolase, EC 3.1.3.1, 3.1.3.2, 3.1.3.25, 3.1.3.31, 3.1.3.5, 3.1.4.16
   H2O + UMP(2-) <-> uridine + phosphate  (intracellular)
   Genes: HPSH112_04830

3. orotidine-5'-phosphate carboxy-lyase (UMP-forming), EC 4.1.1.23
   H(+) + orotidine 5'-phosphate(3-) <-> CO(2) + UMP(2-)  (intracellular)
   Genes: HPSH112_00025

4. (S)-dihydroorotate:fumarate oxidoreductase, EC 1.3.98.1
   orotate + succinate(2-) <-> (S)-dihydroorotate + fumarate(2-)  (intracellular)
   Genes: HPSH112_02450

5. (S)-dihydroorotate amidohydrolase, EC 3.5.2.3
   H2O + (S)-dihydroorotate <-> H(+) + N-carbamoyl-L-aspartate(2-)  (intracellular)
   Genes: HPSH112_01630 or HPSH112_04125

6. carbamoyl-phosphate:L-aspartate carbamoyltransferase, EC 2.1.3.2
   H(+) + N-carbamoyl-L-aspartate(2-) + phosphate <-> carbamoyl phosphate(2-) + L-aspartate(1-)  (intracellular)
   Genes: HPSH112_02090

7. hydrogen-carbonate:L-glutamine amido-ligase (ADP-forming, carbamate-phosphorylating), EC 6.3.5.5
   H2O + 2 ATP + L-glutamine zwitterion + bicarbonate <-> 2 H(+) + carbamoyl phosphate(2-) + 2 ADP + L-glutamate + phosphate  (intracellular)
   Genes: HPSH112_04775 or HPSH112_06165

8. UTP:L-glutamine amido-ligase (ADP-forming), EC 6.3.4.2
   2 H(+) + CTP(3-) + ADP + L-glutamate + phosphate <-> UTP (3-) + H2O + ATP + L-glutamine zwitterion  (intracellular)
   Genes: HPSH112_02000

9. UTP:RNA uridylyltransferase, EC 2.7.7.48, 2.7.7.52, 2.7.7.6
   diphosphate(3-) + A 3'-phosphopolynucleotide <-> UTP (3-) + A 3'-phosphopolynucleotide  (intracellular)
   Genes: HPSH112_03115 or HPSH112_05965 or HPSH112_06475

10. polyribonucleotide:phosphate uridylyltransferase, EC 2.7.7.8
   UDP + A 3'-phosphopolynucleotide <-> A 3'-phosphopolynucleotide + phosphate  (intracellular)
   Genes: HPSH112_06050

11. CTP:RNA cytidylyltransferase (DNA-directed), EC 2.7.7.48, 2.7.7.6
   A 3'-phosphopolynucleotide + CTP(3-) <-> diphosphate(3-) + A 3'-phosphopolynucleotide  (intracellular)
   Genes: HPSH112_03115 or HPSH112_05965 or HPSH112_06475

12. polyribonucleotide:phosphate cytidylyltransferase, EC 2.7.7.8
   CDP + A 3'-phosphopolynucleotide <-> A 3'-phosphopolynucleotide + phosphate  (intracellular)
   Genes: HPSH112_06050

13. Orotidine-5'-phosphate:diphosphate phospho-alpha-D-ribosyl-transferase, EC 2.4.2.10
   orotate + 5-phosphoribosyl diphosphate <-> diphosphate(3-) + orotidine 5'-phosphate(3-)  (intracellular)
   Genes: HPSH112_06290

14. Deoxycytidine triphosphate:DNA deoxynucleotidyltransferase (DNA-directed), EC 2.7.7.7
   diphosphate(3-) + DNA <-> dCTP(3-) + DNA  (intracellular)
   Genes: HPSH112_02400 or HPSH112_03435 or HPSH112_04545 or HPSH112_06130 or HPSH112_06225 or HPSH112_07395 or HPSH112_07445 or HPSH112_07850

15. ATP:dCDP phosphotransferase, EC 2.7.4.6
   H(+) + ATP + dCDP <-> dCTP(3-) + ADP  (intracellular)
   Genes: HPSH112_01040

16. dCTP aminohydrolase, EC 3.5.4.13, 3.5.4.14
   H(+) + H2O + dCTP(3-) <-> NH4(+) + dUTP(3-)  (intracellular)
   Genes: HPSH112_05365

17. dUTP nucleotidohydrolase, EC 3.6.1.19, 3.6.1.23
   H2O + dUTP(3-) <-> H(+) + diphosphate(3-) + dUMP  (intracellular)
   Genes: HPSH112_02680

18. 5,10-methylenetetrahydrofolate,NADPH:dUMP C-methyltransferase, EC 2.1.1.148
   H(+) + (6R)-5,10-methylenetetrahydrofolate + dUMP + NADPH <-> dTMP + NADP(+) + (6S)-5,6,7,8-tetrahydrofolate  (intracellular)
   Genes: HPSH112_07735

19. ATP:dTMP phosphotransferase, EC 2.7.4.12, 2.7.4.9
   dTDP + ADP <-> dTMP + ATP  (intracellular)
   Genes: HPSH112_07465

20. Thymidylate 5'-phosphohydrolase, EC 3.1.3.35, 3.1.3.5
   H2O + dTMP <-> thymidine + phosphate  (intracellular)
   Genes: HPSH112_04830

21. NADPH:oxidized-thioredoxin oxidoreductase, EC 1.6.4.5, 1.8.1.9
   H(+) + thioredoxin disulfide + NADPH <-> thioredoxin + NADP(+)  (intracellular)
   Genes: HPSH112_02860 or HPSH112_05790

22. 2'-Deoxyuridine 5'-diphosphate:oxidized-thioredoxin 2'-oxidoreductase, EC 1.17.4.1
   thioredoxin + UDP <-> thioredoxin disulfide + H2O + dUDP  (intracellular)
   Genes: HPSH112_03615 or HPSH112_05390

23. ATP:dUDP phosphotransferase, EC 2.7.4.6
   H(+) + ATP + dUDP <-> dUTP(3-) + ADP  (intracellular)
   Genes: HPSH112_01040

24. ATP:dUMP phosphotransferase, EC 2.7.4.14, 2.7.4.22, 2.7.4.25, 2.7.4.4, 2.7.4.9, 2.7.4.-
   dUDP + ADP <-> dUMP + ATP  (intracellular)
   Genes: HPSH112_07465

25. 2'-Deoxycytidine diphosphate:oxidized-thioredoxin 2'-oxidoreductase, EC 1.17.4.1
   thioredoxin + CDP <-> thioredoxin disulfide + H2O + dCDP  (intracellular)
   Genes: HPSH112_03615 or HPSH112_05390

26. deoxythymidine triphosphate:DNA deoxynucleotidyltransferase (DNA-directed), EC 2.7.7.7
   diphosphate(3-) + DNA <-> dTTP(3-) + DNA  (intracellular)
   Genes: HPSH112_02400 or HPSH112_03435 or HPSH112_04545 or HPSH112_06130 or HPSH112_06225 or HPSH112_07395 or HPSH112_07445 or HPSH112_07850

27. ATP:dTDP phosphotransferase, EC 2.7.4.6
   H(+) + dTDP + ATP <-> dTTP(3-) + ADP  (intracellular)
   Genes: HPSH112_01040

28. CTP aminohydrolase, EC 3.5.4.13
   H(+) + H2O + CTP(3-) <-> UTP (3-) + NH4(+)  (intracellular)
   Genes: HPSH112_05365

29. UTP:ammonia ligase (ADP-forming), EC 6.3.4.2
   2 H(+) + CTP(3-) + ADP + phosphate <-> UTP (3-) + NH4(+) + ATP  (intracellular)
   Genes: HPSH112_02000

30. ATP:UDP phosphotransferase, EC 2.7.4.6
   H(+) + UDP + ATP <-> UTP (3-) + ADP  (intracellular)
   Genes: HPSH112_01040

31. (S)-dihydroorotate:quinone oxidoreductase, EC 1.3.5.2
   orotate + a quinol <-> a quinone + (S)-dihydroorotate  (intracellular)
   Genes: HPSH112_02450

32. (S)-dihydroorotate:NAD+ oxidoreductase, EC 1.3.1.14, 1.3.3.2, 1.3.99.11
   H(+) + NADH(2-) + orotate <-> (S)-dihydroorotate + NAD(+)  (intracellular)
   Genes: HPSH112_02450

33. ATP:CDP phosphotransferase, EC 2.7.4.3, 2.7.4.6
   H(+) + CDP + ATP <-> CTP(3-) + ADP  (intracellular)
   Genes: HPSH112_01040

34. Cytidine-5'-monophosphate phosphohydrolase, EC 3.1.3.1, 3.1.3.2, 3.1.3.5
   H2O + CMP <-> cytidine + phosphate  (intracellular)
   Genes: HPSH112_04830

35. 2'-Deoxycytidine 5'-monophosphate phosphohydrolase, EC 3.1.3.-, 3.1.3.5
   H2O + dCMP(2-) <-> 2'-deoxycytidine + phosphate  (intracellular)
   Genes: HPSH112_04830

36. deoxyuridine:orthophosphate 2-deoxy-D-ribosyltransferase, EC 2.4.2.1, 2.4.2.2, 2.4.2.23, 2.4.2.4
   2'-deoxyuridine + phosphate <-> uracil + 2-deoxy-alpha-D-ribose 1-phosphate(2-)  (intracellular)
   Genes: HPSH112_05865

37. 2',3'-Cyclic UMP 3'-nucleotidohydrolase, EC 3.1.4.16
   H2O + 2',3'-cyclic UMP <-> H(+) + 3'-UMP  (intracellular)
   Genes: HPSH112_00500

38. 2',3'-Cyclic CMP 3'-nucleotidohydrolase, EC 3.1.4.16
   H2O + 2',3'-cyclic CMP <-> H(+) + 3'-CMP  (intracellular)
   Genes: HPSH112_00500

Genes: HPSH112_03615, HPSH112_05390, HPSH112_03110, HPSH112_07735, HPSH112_04775, HPSH112_06165, HPSH112_02090, HPSH112_01630, HPSH112_04125, HPSH112_02450, HPSH112_06290, HPSH112_06050, HPSH112_03115, HPSH112_05965, HPSH112_06475, HPSH112_01040, HPSH112_05365, HPSH112_02000, HPSH112_04830, HPSH112_02860, HPSH112_05790, HPSH112_02400, HPSH112_03435, HPSH112_04545, HPSH112_06130, HPSH112_06225, HPSH112_07395, HPSH112_07445, HPSH112_07850, HPSH112_02680, HPSH112_07465, HPSH112_05865, HPSH112_00025, HPSH112_00500

Subsystem: Pyrimidine metabolism